GCA_900200035.1 (dienerlab/2026_strain_course): ubiquinol-7 biosynthesis (prokaryotic)
Organism: an organism or community that the file does not name
12 reactions and 3 genes.

1. rxn03391 (rxn03391_c0), EC 2.1.1.201
   S-Adenosyl-L-methionine + 2-Hexaprenyl-6-methoxy-1,4-benzoquinone -> H+ + S-Adenosyl-homocysteine + 2-Hexaprenyl-3-methyl-6-methoxy-1,4-benzoquinone  (cytosol)
   Genes: FZTC01000007_1_71

2. S-adenosyl-L-methionine:3-(all-trans-octaprenyl)benzene-1,2-diol 2-O-methyltransferase (rxn03395_c0), EC 2.1.1.222
   S-Adenosyl-L-methionine + 2-Octaprenyl-6-hydroxyphenol <-> H+ + S-Adenosyl-homocysteine + 2-Octaprenyl-6-methoxyphenol  (cytosol)
   Genes: FZTC01000022_1_154

3. S-adenosyl-L-methionine:2-nonaprenyl-3-methyl-5-hydroxy-6-methoxy-1,4-benzoquinone 3-O-methyltransferase (rxn05003_c0), EC 2.1.1.64
   S-Adenosyl-L-methionine + 3-Demethylubiquinone-9 <-> S-Adenosyl-homocysteine + Ubiquinone-9  (cytosol)
   Genes: FZTC01000022_1_154

4. 5-demethylubiquinone-8 methyltransferase (rxn08353_c0), EC 2.1.1.64
   S-Adenosyl-L-methionine + 2-Octaprenyl-3-methyl-5-hydroxy-6-methoxy-1,4-benzoquinol <-> H+ + S-Adenosyl-homocysteine + Ubiquinol-8  (cytosol)
   Genes: FZTC01000022_1_154

5. 3-demethylubiquinone-9 3-o-methyltransferase (rxn11946_c0), EC 2.1.1.64
   S-Adenosyl-L-methionine + 2-Octaprenyl-3-methyl-5-hydroxy-6-methoxy-1,4-benzoquinone <-> H+ + S-Adenosyl-homocysteine + Ubiquinone-8  (cytosol)
   Genes: FZTC01000022_1_154

6. S-adenosyl-L-methionine:3-polyprenylcatechol 1-O-methyltransferase (rxn14029_c0), EC 2.1.1.222
   S-Adenosyl-L-methionine + 3-Polyprenylcatechol <-> H+ + S-Adenosyl-homocysteine + 2-Polyprenyl-6-methoxyphenol  (cytosol)
   Genes: FZTC01000022_1_154

7. R08781 (rxn15785_c0), EC 2.1.1.64
   S-Adenosyl-L-methionine + 2-Polyprenyl-3-methyl-5-hydroxy-6-methoxy-1,4-benzoquinone <-> H+ + S-Adenosyl-homocysteine + Q  (cytosol)
   Genes: FZTC01000022_1_154

8. rxn03397_c0, EC 2.1.1.201
   S-Adenosyl-L-methionine + 2-Octaprenyl-6-methoxy-1,4-benzoquinone -> H+ + S-Adenosyl-homocysteine + 2-Octaprenyl-3-methyl-6-methoxy-1,4-benzoquinone  (cytosol)
   Genes: FZTC01000007_1_71

9. rxn03894 (rxn03894_c0), EC 2.5.1.39
   4-Hydroxybenzoate + all-trans-Hexaprenyl diphosphate -> PPi + H+ + 3-Hexaprenyl-4-hydroxybenzoate  (cytosol)
   Genes: FZTC01000009_1_41

10. solanesyl-diphosphate:4-hydroxybenzoate nonaprenyltransferase (rxn05034_c0), EC 2.5.1.39
   4-Hydroxybenzoate + Solanesyl diphosphate -> PPi + H+ + Nonaprenyl-4-hydroxybenzoate  (cytosol)
   Genes: FZTC01000009_1_41

11. 2-Octaprenyl-6-methoxy-benzoquinol methylase (rxn09039_c0), EC 2.1.1.201
   S-Adenosyl-L-methionine + 2-Octaprenyl-6-methoxy-1,4-benzoquinol -> H+ + S-Adenosyl-homocysteine + 2-Octaprenyl3-methyl-6-methoxy- 1,4-benzoquinol  (cytosol)
   Genes: FZTC01000007_1_71

12. R08774 (rxn15783_c0), EC 2.1.1.201
   S-Adenosyl-L-methionine + 2-Polyprenyl-6-methoxy-1,4-benzoquinone -> H+ + S-Adenosyl-homocysteine + 2-Polyprenyl-3-methyl-6-methoxy-1,4-benzoquinone  (cytosol)
   Genes: FZTC01000007_1_71

Genes: FZTC01000007_1_71, FZTC01000022_1_154, FZTC01000009_1_41